A KEGG organism pathway
Organism: Porphyrobacter sp. HT-58-2 (Prokaryotes > Bacteria > Alphaproteobacteria > Porphyrobacter)
Genes are placed on KEGG's reference pathway by orthology. The organism may not use every step.

## Genes
- CHX26_09760: decarboxylase [K01581; EC 4.1.1.17]
- petA (CHX26_01015): ubiquinol-cytochrome c reductase iron-sulfur subunit [K00411; EC 7.1.1.8]

The pathway described above: Efferocytosis - Porphyrobacter sp. HT-58-2
KEGG pathway phz04148
Class: Cellular Processes > Transport and catabolism
